One subsystem of 679190.3 (emmamglass/bacterialvaginosis_interactions), a genome-scale metabolic model of Hoylesella buccalis ATCC 35310: 19 reactions and 14 genes.
The model file names no subsystems; reactions are grouped by the subsystem or pathway that their identifiers have in BiGG, VMH, KEGG or MetaCyc, so a group may be only a fragment of its pathway.
Identifiers like lrs:PX52LOC_03356 are KEGG genes, often of other species, which seem to stand in for this genome's matching genes.

1. Lactose galactohydrolase, EC 3.2.1.108
   beta-Lactose + H2O <=> beta D-Galactose + ALPHA-D-GLUCOSE  (cytosol)
   Genes: lrs:PX52LOC_03356 or peo:AS203_11260 or alus:STSP2_02529 or tth:TT_P0220 or peo:AS203_11800

2. Melibiose Galactohydrolase, EC 3.2.1.22
   Melibiose + H2O <=> alpha-D-Galactose + ALPHA-D-GLUCOSE  (cytosol)
   Genes: mrub:DEO27_002540

3. R06070, EC 3.2.1.-, 3.2.1.22
   Melitose + H2O <=> Sucrose + alpha-D-Galactose  (cytosol)
   Genes: mrub:DEO27_002540

4. Sucrose Alpha-Glucohydrolase, EC 3.2.1.10, 3.2.1.20, 3.2.1.26
   H2O + Sucrose <=> D-Fructose + ALPHA-D-GLUCOSE  (cytosol)
   Genes: kpj:N559_3834 or dys:G7050_02475

5. Stachyose Fructohydrolase, EC 3.2.1.26
   H2O + Stachyose <=> D-Fructose + Manninotriose  (cytosol)
   Genes: kpj:N559_3834

6. Raffinose Fructohydrolase, EC 3.2.1.26
   H2O + Melitose <=> D-Fructose + Melibiose  (cytosol)
   Genes: kpj:N559_3834

7. Manninotriose Galactohydrolase, EC 3.2.1.22
   Manninotriose + H2O <=> Galactose + Melibiose  (cytosol)
   Genes: mrub:DEO27_002540

8. Galactosylglycerol Galactohydrolase, EC 3.2.1.22
   Galactosylglycerol + H2O <=> Glycerol + Galactose  (cytosol)
   Genes: mrub:DEO27_002540

9. Melibiitol Galactohydrolase, EC 3.2.1.22
   Melibiitol + H2O <=> Sorbitol + Galactose  (cytosol)
   Genes: mrub:DEO27_002540

10. Epimelibiose Galactohydrolase, EC 3.2.1.22
   Epimelibiose + H2O <=> D-Mannose + Galactose  (cytosol)
   Genes: mrub:DEO27_002540

11. 3-O-Alpha-D-Galactosyl-1D-Myo-Inositol Galactohydrolase, EC 3.2.1.22
   Galactinol + H2O <=> Galactose + L-Inositol  (cytosol)
   Genes: mrub:DEO27_002540

12. ATP:D-galactose 1-phosphotransferase, EC 2.7.1.6
   ATP + Galactose <=> D-Galactose 1-phosphate + ADP + H+  (cytosol)
   Genes: poc:NCTC13071_01652

13. R03634, EC 3.2.1.22
   Stachyose + H2O <=> Melitose + alpha-D-Galactose  (cytosol)
   Genes: mrub:DEO27_002540

14. 4-epimerase, EC 5.1.3.2
   UDP-glucose <=> UDP-galactose  (cytosol)
   Genes: pmz:HMPREF0659_A5896 or bvs:BARVI_07710 or pit:PIN17_A1184

15. UDP-D-galactopyranose furanomutase, EC 5.4.99.9
   UDP-galactose <=> UDP-D-galacto-1,4-furanose  (cytosol)
   Genes: bdo:EL88_03820

16. CTP:D-Tagatose 6-phosphate 1-phosphotransferase, EC 2.7.1.11
   D-Tagatose 6-phosphate + CTP <=> D-Tagatose 1,6-biphosphate + H+ + CDP  (cytosol)
   Genes: peo:AS203_05040

17. ITP:D-Tagatose 6-phosphate 1-phosphotransferase, EC 2.7.1.11
   ITP + D-Tagatose 6-phosphate <=> H+ + IDP + D-Tagatose 1,6-biphosphate  (cytosol)
   Genes: peo:AS203_05040

18. UTP:D-Tagatose 6-phosphate 1-phosphotransferase, EC 2.7.1.11
   UTP + D-Tagatose 6-phosphate <=> UDP + H+ + D-Tagatose 1,6-biphosphate  (cytosol)
   Genes: peo:AS203_05040

19. ATP:D-tagatose-6-phosphate 1-phosphotransferase, EC 2.7.1.11, 2.7.1.144, 2.7.1.56
   ATP + D-Tagatose 6-phosphate <=> ADP + H+ + D-Tagatose 1,6-biphosphate  (cytosol)
   Genes: peo:AS203_05040

Genes: lrs:PX52LOC_03356, peo:AS203_11260, alus:STSP2_02529, tth:TT_P0220, peo:AS203_11800, mrub:DEO27_002540, pmz:HMPREF0659_A5896, bvs:BARVI_07710, pit:PIN17_A1184, poc:NCTC13071_01652, kpj:N559_3834, dys:G7050_02475, peo:AS203_05040, bdo:EL88_03820

Subsystem: Galactose metabolism